One subsystem of AGORA2 Aeromonas veronii AER39, a genome-scale metabolic model of Aeromonas veronii AER39, version 2.01: 3 reactions and 4 genes.

- (R)-5-Diphosphomevalonate + ATP → ADP + CO2 + Isopentenyl diphosphate + phosphate in the cytosol. Diphosphomevalonate Decarboxylase, Cytosol, encoded by WP_005335440.1. MetaNetX MNXR68753.
- Farnesyl diphosphate ⇌ alpha-Farnesene + Diphosphate in the cytosol. (2E,6E)-farnesyl-diphosphate diphosphate-lyase(alpha-farnesene-forming), encoded by WP_005333196.1 or HMPREF1167_RS00320.
- ATP + (R)-mevalonate → (R)-5-phosphonatomevalonate(3-) + ADP + H+ in the cytosol. Mevalonate Kinase (ATP) Cytosol, encoded by HMPREF1167_RS12450. MetaNetX MNXR3507.

Genes: WP_005335440.1, WP_005333196.1, HMPREF1167_RS00320, HMPREF1167_RS12450

Subsystem: Squalene and cholesterol synthesis